Cardiolipin Biosynthesis CL(18:1(9Z)/18:0/18:1(9Z)/18:1(9Z)) (SMP0094426, PW095447)

Organism: Rattus norvegicus
Category: Metabolite Pathway / Metabolic

Steps
1. NADH + Dihydroxyacetone phosphate + Hydrogen Ion => NAD + Glycerol 3-phosphate; catalysed by Glycerol-3-phosphate dehydrogenase [NAD(+)], cytoplasmic (Gpd1l)
2. Oleoyl-CoA + Glycerol 3-phosphate => Coenzyme A + LPA(18:1(9Z)/0:0); catalysed by Glycerol-3-phosphate acyltransferase 2, mitochondrial (Gpat2)
3. LPA(18:1(9Z)/0:0) + Stearoyl-CoA => Coenzyme A + PA(18:1(9Z)/18:0); catalysed by 1-acylglycerol-3-phosphate O-acyltransferase 1
4. Transport: PA(18:1(9Z)/18:0) [Mitochondrial Outer Membrane] => PA(18:1(9Z)/18:0) [Mitochondrial Inner Membrane]
5. Cytidine triphosphate + PA(18:1(9Z)/18:0) => CDP-DG(18:1(9Z)/18:0) + Pyrophosphate; catalysed by Phosphatidate cytidylyltransferase (Cds2); EC 2.7.7.41
6. CDP-DG(18:1(9Z)/18:0) + Glycerol 3-phosphate => Cytidine monophosphate + PGP(18:1(9Z)/18:0); catalysed by CDP-diacylglycerol--glycerol-3-phosphate 3-phosphatidyltransferase (Pgs1); EC 2.7.8.5
7. Water + PGP(18:1(9Z)/18:0) => PG(18:1(9Z)/18:0) + Phosphate; catalysed by Phosphatidylglycerophosphatase and protein-tyrosine phosphatase 1 (Ptpmt1)
8. CDP-DG(18:1(9Z)/18:1(9Z)) + PG(18:1(9Z)/18:0) => Cytidine monophosphate + CL(18:1(9Z)/18:0/18:1(9Z)/18:1(9Z)); catalysed by Cardiolipin synthase (CMP-forming) (Crls1)

Linked pathways
Glycolysis via Dihydroxyacetone phosphate

Proteins
Phosphatidate cytidylyltransferase (Cds2, G3V8W2); Phosphatidylglycerophosphatase and protein-tyrosine phosphatase 1 (Ptpmt1, G3V7B6); CDP-diacylglycerol--glycerol-3-phosphate 3-phosphatidyltransferase (Pgs1, D4A5W8); Cardiolipin synthase (CMP-forming) (Crls1, Q5U2V5); Glycerol-3-phosphate dehydrogenase [NAD(+)] (Gpd1l, D3ZAP9); Glycerol-3-phosphate acyltransferase 2, mitochondrial (Gpat2, D3ZI76); 1-acylglycerol-3-phosphate O-acyltransferase 1

Metabolites
CDP-DG(18:1(9Z)/18:0); CDP-DG(18:1(9Z)/18:1(9Z)); CL(18:1(9Z)/18:0/18:1(9Z)/18:1(9Z)); Coenzyme A; Cytidine monophosphate; Cytidine triphosphate; Dihydroxyacetone phosphate; Glycerol 3-phosphate; Hydrogen Ion; LPA(18:1(9Z)/0:0); NAD; NADH; Oleoyl-CoA; PA(18:1(9Z)/18:0); PG(18:1(9Z)/18:0); PGP(18:1(9Z)/18:0); Phosphate; Pyrophosphate; Stearoyl-CoA; Water

Summary
Cardiolipin (CL) is an important component of the inner mitochondrial membrane where it constitutes about 20% of the total lipid composition. It is essential for the optimal function of numerous enzymes that are involved in mitochondrial energy metabolism (Wikipedia). Cardiolipin biosynthesis occurs mainly in the mitochondria, but there also exists an alternative synthesis route for CDP-diacylglycerol that takes place in the endoplasmic reticulum. This second route may supplement this pathway. All membrane-localized enzymes are coloured dark green in the image. First, dihydroxyacetone phosphate (or glycerone phosphate) from glycolysis is used by the cytosolic enzyme glycerol-3-phosphate dehydrogenase [NAD(+)] to synthesize sn-glycerol 3-phosphate. Second, the mitochondrial outer membrane enzyme glycerol-3-phosphate acyltransferase esterifies an acyl-group to the sn-1 position of sn-glycerol 3-phosphate to form 1-acyl-sn-glycerol 3-phosphate (lysophosphatidic acid or LPA). Third, the enzyme 1-acyl-sn-glycerol-3-phosphate acyltransferase converts LPA into phosphatidic acid (PA or 1,2-diacyl-sn-glycerol 3-phosphate) by esterifying an acyl-group to the sn-2 position of the glycerol backbone. PA is then transferred to the inner mitochondrial membrane to continue cardiolipin synthesis. Fourth, magnesium-dependent phosphatidate cytidylyltransferase catalyzes the conversion of PA into CDP-diacylglycerol. Fifth, CDP-diacylglycerol--glycerol-3-phosphate 3-phosphatidyltransferase synthesizes phosphatidylglycerophosphate (PGP). Sixth, phosphatidylglycerophosphatase and protein-tyrosine phosphatase dephosphorylates PGP to form phosphatidylglycerol (PG). Last, cardiolipin synthase catalyzes the synthesis of cardiolipin by transferring a phosphatidyl group from a second CDP-diacylglycerol to PG. It requires a divalent metal cation cofactor.

References
PMID 15057822, PMID 22673903, PMID 15489334, PMID 15632090